One subsystem of Results_151012_glucose_0.25_iMM904_NADcorrected_1127_FTHFLm_g_m_n_c (tlawrence3/Tasmanian-Devil), a genome-scale metabolic model of Saccharomyces cerevisiae S288C: 3 reactions and 4 genes.
The model file names no subsystems; reactions are grouped by the subsystem or pathway that their identifiers have in BiGG, VMH, KEGG or MetaCyc, so a group may be only a fragment of its pathway.

reaction | equation | compartment | EC | gene rule | PMID
Aconitate hydratase | Citrate ⇌ Isocitrate | mitochondrion | 4.2.1.3 | ACO1 [YLR304C] or ACO2 [YJL200C] | -
Isocitrate dehydrogenase  NADP | Isocitrate → 2_Oxoglutarate + CO2 | mitochondrion | 1.1.1.42 | IDP1 [YDL066W] | -
Malate dehydrogenase | L_Malate ⇌ Oxaloacetate | cytosol | 1.1.1.299, 1.1.1.37 | MDH2 [YOL126C] | -

Subsystem: Citric Acid Cycle